One subsystem of 61648.5 (emmamglass/ProbioticsAndWomensHealth), a genome-scale metabolic model of Kluyvera intermedia: 42 reactions and 64 genes.
The model file names no subsystems; reactions are grouped by the subsystem or pathway that their identifiers have in BiGG, VMH, KEGG or MetaCyc, so a group may be only a fragment of its pathway.
Identifiers like kin:AB182_11150 are KEGG genes, often of other species, which seem to stand in for this genome's matching genes.

1. Creatinine iminohydrolase, EC 3.5.4.1, 3.5.4.21
   Creatinine + H2O + H+ <=> N-Methylhydantoin + NH3  (cytosol)
   Genes: kin:AB182_11150 or kin:AB182_27535

2. 1-Pyrroline-4-hydroxy-2-carboxylate aminohydrolase (decyclizing), EC 3.5.4.22
   2,5-Dioxopentanoate + NH3 => 1-Pyrroline-4-hydroxy-2-carboxylate + H2O + H+  (cytosol)
   Genes: ptu:PTUN_a1047 or beo:BEH_14560

3. L-erythro-4-Hydroxyglutamate:2-oxoglutarate aminotransferase, EC 2.6.1.1, 2.6.1.23
   (2S,4R)-2-amino-4-hydroxypentanedioate + 2-Oxoglutarate <=> (2R)-2-hydroxy-4-oxopentanedioate + L-Glutamate  (cytosol)
   Genes: kin:AB182_16455

4. N-Succinyl-L-Glutamate Amidohydrolase, EC 3.5.1.96
   N-Succinyl-L-glutamate + H2O <=> L-Glutamate + Succinate  (cytosol)
   Genes: kin:AB182_10115

5. Amino-Acid N-Acetyltransferase, EC 2.3.1.1
   Acetyl-CoA + L-Glutamate => N-Acetyl-L-glutamate + CoA + H+  (cytosol)
   Genes: kin:AB182_04360 or dsy:DSY1415 or plul:FOB45_05590 or spri:SPRI_3396 or nth:Nther_2394 or jte:ASJ30_12575

6. ACETYLGLUTKIN-RXN, EC 2.7.2.8
   ATP + N-Acetyl-L-glutamate <=> ADP + n-acetylglutamyl-phosphate  (cytosol)
   Genes: kin:AB182_24440

7. N-Acetyl-G-Glutamyl-Phosphate Reductase, Irreversible, Mitochondrial, EC 1.2.1.38
   NADPH + n-acetylglutamyl-phosphate + H+ <=> NADP + 2-Acetamido-5-oxopentanoate + Phosphate  (cytosol)
   Genes: kin:AB182_24445 or kin:AB182_10805

8. 2-N-acetyl-L-ornithine:2-oxoglutarate 5-aminotransferase, EC 2.6.1.11
   2-Oxoglutarate + N-Acetylornithine <=> L-Glutamate + 2-Acetamido-5-oxopentanoate  (cytosol)
   Genes: kin:AB182_27555

9. putrescine:2-oxoglutarate aminotransferase, EC 2.6.1.29, 2.6.1.82
   2-Oxoglutarate + Putrescine <=> L-Glutamate + 4-Aminobutanal  (cytosol)
   Genes: ebc:C2U52_11820

10. N2-Succinyl-L-Ornithine:2-Oxoglutarate 5-Aminotransferase, EC 2.6.1.13, 2.6.1.81
   2-Oxoglutarate + N2-Succinyl-L-ornithine <=> L-Glutamate + N-Succinyl-L-glutamate 5-semialdehyde  (cytosol)
   Genes: kin:AB182_10095

11. glutamate putrescine ligase, EC 6.3.1.11
   ATP + L-Glutamate + Putrescine => gamma-L-Glutamylputrescine + ADP + Phosphate + H+  (cytosol)
   Genes: kin:AB182_12295

12. rxn05124, EC 1.4.3.-, 1.4.3.M3
   gamma-L-Glutamylputrescine + H2O + O2 => gamma-glutamyl-gamma-butyraldehyde + NH3 + H2O2  (cytosol)
   Genes: bac:BamMC406_5161

13. L-Glutamate 5-semialdehyde:NAD+ oxidoreductase, EC 1.2.1.88, 1.5.1.12
   H2O + NAD + L-Glutamate5-semialdehyde <=> NADH + L-Glutamate + 2 H+  (cytosol)
   Genes: kin:AB182_16000

14. ATP-L-glutamate 5-phosphotransferase, EC 2.7.2.11
   ATP + L-Glutamate <=> ADP + L-Glutamyl 5-phosphate  (cytosol)
   Genes: mety:MRY16398_45330

15. Glutamate-5-Semialdehyde Dehydrogenase, Glyoxysome, EC 1.2.1.41
   L-Glutamyl 5-phosphate + NADPH + H+ => L-Glutamate5-semialdehyde + NADP + Phosphate  (cytosol)
   Genes: kin:AB182_20410

16. N-Succinyl-L-Glutamate 5-Semialdehyde:Nad+ Oxidoreductase, EC 1.2.1.-, 1.2.1.71
   N-Succinyl-L-glutamate 5-semialdehyde + H2O + NAD <=> NADH + 2 H+ + N-Succinyl-L-glutamate  (cytosol)
   Genes: kin:AB182_10105

17. 1-pyrroline dehydrogenase, EC 1.2.1.-, 1.2.1.19, 1.2.1.3
   4-Aminobutanal + H2O + NAD <=> GABA + NADH + 2 H+  (cytosol)
   Genes: kin:AB182_12555 or kin:AB182_11770 or sld:T261_0279

18. 4-Aminobutyraldehyde:NAD+ oxidoreductase, EC 1.2.1.3
   H2O + NADP + 4-Aminobutanal <=> NADPH + 2 H+ + GABA  (cytosol)
   Genes: kin:AB182_11770 or sld:T261_0279

19. N-acetyl-L-citrulline amidohydrolase, EC 3.5.1.16
   N-Acetyl-L-citrulline + H2O <=> Acetate + Citrulline  (cytosol)
   Genes: kin:AB182_24450 or kin:AB182_14025

20. 2-N-acetyl-L-ornithine amidohydrolase, EC 3.5.1.14, 3.5.1.16
   N-Acetylornithine + H2O <=> Acetate + Ornithine  (cytosol)
   Genes: kin:AB182_24450 or kin:AB182_14025

21. Carbamoyl-phosphate:L-ornithine carbamoyltransferase, EC 2.1.3.3
   Ornithine + Carbamoylphosphate => Citrulline + Phosphate + H+  (cytosol)
   Genes: kin:AB182_22385

22. L-Ornithine Ammonia-Lyase (Cyclizing; L-Proline-Forming), EC 4.3.1.12
   Ornithine => L-Proline + NH3  (cytosol)
   Genes: lib:E4T55_13080 or car:cauri_1343

23. 1-pyrroline-5-carboxylate reductase, EC 1.5.1.2
   NADP + L-Proline <=> 1-Pyrroline-5-carboxylate + NADPH + 2 H+  (cytosol)
   Genes: kin:AB182_20045 or fpla:A4U99_07255 or aka:TKWG_11425 or srw:TUE45_01401

24. 1-pyrroline-5-carboxylate reductase, EC 1.5.1.2
   NAD + L-Proline <=> NADH + 2 H+ + 1-Pyrroline-5-carboxylate  (cytosol)
   Genes: kin:AB182_20045 or fpla:A4U99_07255 or aka:TKWG_11425 or srw:TUE45_01401

25. Proline Racemase, EC 5.1.1.4
   L-Proline => D-Proline  (cytosol)
   Genes: apra:G3A50_21160

26. Ornithine Decarboxylase, EC 4.1.1.17
   Ornithine + H+ => CO2 + Putrescine  (cytosol)
   Genes: nsh:GXM_10276 or kin:AB182_03445

27. Acetyl-Coa:Putrescine N-Acetyltransferase, EC 2.3.1.57
   Acetyl-CoA + Putrescine => N-Acetylputrescine + CoA + H+  (cytosol)
   Genes: mam:Mesau_03109 or hdl:HALDL1_16270 or pom:MED152_13429 or lgr:LCGT_1327 or kol:Kole_1186 or kin:AB182_11390 or hall:LC1Hm_2442

28. N-Acetylputrescine:oxygen, EC 1.4.3.4
   H2O + O2 + N-Acetylputrescine => N4-Acetylaminobutanal + NH3 + H2O2  (cytosol)
   Genes: gak:X907_2014

29. N4-Acetylaminobutanal:NAD+ oxidoreductase, EC 1.2.1.3
   H2O + NAD + N4-Acetylaminobutanal <=> 4-Acetamidobutanoate + NADH + 2 H+  (cytosol)
   Genes: kin:AB182_11770 or sld:T261_0279

30. 4-Guanidinobutanamide amidohydrolase, EC 3.5.1.4
   4-Guanidinobutanamide + H2O => 4-Guanidinobutanoate + NH3  (cytosol)
   Genes: lagg:B0E33_10030 or vei:Veis_0353 or fri:FraEuI1c_4979 or kin:AB182_11910

31. HPROa, EC 1.5.1.2
   trans-4-Hydroxy-L-proline + NAD <=> 3-Hydroxy-L-1-pyrroline-5-carboxylate + NADH + 2 H+  (cytosol)
   Genes: kin:AB182_20045 or fpla:A4U99_07255 or aka:TKWG_11425 or srw:TUE45_01401

32. L-hydroxyproline dehydrogenase (NADP), EC 1.5.1.2
   NADP + trans-4-Hydroxy-L-proline <=> NADPH + 2 H+ + 3-Hydroxy-L-1-pyrroline-5-carboxylate  (cytosol)
   Genes: kin:AB182_20045 or fpla:A4U99_07255 or aka:TKWG_11425 or srw:TUE45_01401

33. ARGDC, EC 4.1.1.19
   L-Arginine + H+ <=> CO2 + Agmatine  (cytosol)
   Genes: ern:BFV67_18205

34. Agmatinase, EC 3.5.3.11
   Agmatine + H2O => Urea + Putrescine  (cytosol)
   Genes: kin:AB182_03695

35. Urea:carbon-dioxide ligase (ADP-forming), EC 6.3.4.6
   ATP + Urea + H2CO3 <=> ADP + Phosphate + H+ + Allophanate  (cytosol)
   Genes: haa:A5892_09555 or kin:AB182_16960

36. Urea-1-carboxylate amidohydrolase, EC 3.5.1.54
   Allophanate + H2O + 3 H+ => 2 CO2 + 2 NH3  (cytosol)
   Genes: kin:AB182_16955 or ppol:X809_33795 or rle:pRL100433 or ndp:E2C04_14660

37. AGMATINE-DEIMINASE-RXN, EC 3.5.3.12
   H2O + Agmatine => NH3 + N-Carbamoylputrescine  (cytosol)
   Genes: kin:AB182_26740

38. N-Carbamoylputrescine amidohydrolase, EC 3.5.1.53
   N-Carbamoylputrescine + H2O + 2 H+ => CO2 + NH3 + Putrescine  (cytosol)
   Genes: kin:AB182_26745

39. Succinyl-Coa:L-Arginine N2-Succinyltransferase, EC 2.3.1.109
   L-Arginine + Succinyl-CoA => CoA + H+ + N2-Succinyl-L-arginine  (cytosol)
   Genes: kin:AB182_10100

40. N2-Succinyl-L-Arginine Iminohydrolase (Decarboxylating), EC 2.6.1.69, 3.5.3.23
   N2-Succinyl-L-arginine + 2 H2O + 2 H+ => N2-Succinyl-L-ornithine + CO2 + 2 NH3  (cytosol)
   Genes: kin:AB182_10110

41. D-Aspartate:2-oxoglutarate aminotransferase, EC 2.6.1.21
   D-Aspartate + 4-Hydroxy-2-oxoglutarate <=> Oxaloacetate + 4-Hydroxy-L-glutamate  (cytosol)
   Genes: kin:AB182_20260

42. L-erythro-4-Hydroxyglutamate:NAD+ oxidoreductase, EC 1.5.1.12, 1.5.99.8
   4-Hydroxy-L-glutamate + NADH + 2 H+ <=> L-4-Hydroxyglutamatesemialdehyde + H2O + NAD  (cytosol)
   Genes: kin:AB182_16000

Subsystem: Arginine and proline metabolism